Lysine biosynthesis - Burkholderia pseudomallei NAU35A-3
KEGG pathway bpsa00300
Organism: Burkholderia pseudomallei NAU35A-3 (Prokaryotes > Bacteria > Betaproteobacteria > Burkholderia)
Projected from a reference pathway through KEGG orthologs, so not all of it need apply to this organism.
Class: Metabolism > Amino acid metabolism

[Lysine biosynthesis, succinyl-DAP pathway, aspartate => lysine (module M00016, complete in this genome)]
1) L-Aspartate => 4-Phospho-L-aspartate. ATP + L-Aspartate <=> ADP + 4-Phospho-L-aspartate (R00480, EC 2.7.2.4). Catalysed by aspartate kinase: BBU_3324.
2) 4-Phospho-L-aspartate => L-Aspartate 4-semialdehyde. L-Aspartate 4-semialdehyde + Orthophosphate + NADP+ <=> 4-Phospho-L-aspartate + NADPH + H+ (R02291, EC 1.2.1.11). Catalysed by aspartate-semialdehyde dehydrogenase: asd (BBU_4324).
3) L-Aspartate 4-semialdehyde => (2S,4S)-4-Hydroxy-2,3,4,5-tetrahydrodipicolinate. L-Aspartate 4-semialdehyde + Pyruvate <=> (2S,4S)-4-Hydroxy-2,3,4,5-tetrahydrodipicolinate + H2O (R10147, EC 4.3.3.7). Catalysed by 4-hydroxy-tetrahydrodipicolinate synthase: BBU_1241, dapA (BBU_1792), dapA (BBU_3305).
4) (2S,4S)-4-Hydroxy-2,3,4,5-tetrahydrodipicolinate => 2,3,4,5-Tetrahydrodipicolinate. 2,3,4,5-Tetrahydrodipicolinate + NAD+ + H2O <=> (2S,4S)-4-Hydroxy-2,3,4,5-tetrahydrodipicolinate + NADH + H+ (R04198, EC 1.17.1.8). Catalysed by 4-hydroxy-tetrahydrodipicolinate reductase: dapB (BBU_2617). Alternatively: 2,3,4,5-Tetrahydrodipicolinate + NADP+ + H2O <=> (2S,4S)-4-Hydroxy-2,3,4,5-tetrahydrodipicolinate + NADPH + H+ (R04199, EC 1.17.1.8). Catalysed by 4-hydroxy-tetrahydrodipicolinate reductase: dapB.
5) 2,3,4,5-Tetrahydrodipicolinate => N-Succinyl-2-L-amino-6-oxoheptanedioate. Succinyl-CoA + 2,3,4,5-Tetrahydrodipicolinate + H2O <=> CoA + N-Succinyl-2-L-amino-6-oxoheptanedioate (R04365, EC 2.3.1.117). Catalysed by 2,3,4,5-tetrahydropyridine-2,6-dicarboxylate N-succinyltransferase: dapD (BBU_3401).
6) N-Succinyl-2-L-amino-6-oxoheptanedioate <=> N-Succinyl-LL-2,6-diaminoheptanedioate. N-Succinyl-LL-2,6-diaminoheptanedioate + 2-Oxoglutarate <=> N-Succinyl-2-L-amino-6-oxoheptanedioate + L-Glutamate (R04475, EC 2.6.1.17). Catalysed by acetylornithine/N-succinyldiaminopimelate aminotransferase: argD (BBU_1251); N-succinyldiaminopimelate aminotransferase: dapC (BBU_3402).
7) N-Succinyl-LL-2,6-diaminoheptanedioate => LL-2,6-Diaminoheptanedioate. N-Succinyl-LL-2,6-diaminoheptanedioate + H2O <=> Succinate + LL-2,6-Diaminoheptanedioate (R02734, EC 3.5.1.18). Catalysed by succinyl-diaminopimelate desuccinylase: dapE (BBU_3399).
8) LL-2,6-Diaminoheptanedioate <=> meso-2,6-Diaminoheptanedioate (R02735, EC 5.1.1.7). Catalysed by diaminopimelate epimerase: dapF (BBU_1933).
9) meso-2,6-Diaminoheptanedioate => L-Lysine. meso-2,6-Diaminoheptanedioate <=> L-Lysine + CO2 (R00451, EC 4.1.1.20). Catalysed by diaminopimelate decarboxylase: BBU_1636, lysA (BBU_2370), BBU_5816.

[Further reactions]
* 2-Oxoadipate <=> L-2-Aminoadipate. L-2-Aminoadipate + 2-Oxoglutarate <=> 2-Oxoadipate + L-Glutamate (R01939, EC 2.6.1.39). Catalysed by 2-aminoadipate transaminase: BBU_1104, BBU_4569.
* meso-2,6-Diaminoheptanedioate => UDP-N-acetylmuramoyl-L-alanyl-gamma-D-glutamyl-meso-2,6-diaminopimelate. ATP + UDP-N-acetylmuramoyl-L-alanyl-D-glutamate + meso-2,6-Diaminoheptanedioate <=> ADP + Orthophosphate + UDP-N-acetylmuramoyl-L-alanyl-gamma-D-glutamyl-meso-2,6-diaminopimelate (R02788, EC 6.3.2.13). Catalysed by UDP-N-acetylmuramoyl-L-alanyl-D-glutamate--2,6-diaminopimelate ligase: murE (BBU_2525).
* UDP-N-acetylmuramoyl-L-alanyl-gamma-D-glutamyl-meso-2,6-diaminopimelate => UDP-N-acetylmuramoyl-L-alanyl-D-glutamyl-6-carboxy-L-lysyl-D-alanyl-D-alanine. ATP + UDP-N-acetylmuramoyl-L-alanyl-gamma-D-glutamyl-meso-2,6-diaminopimelate + D-Alanyl-D-alanine <=> ADP + Orthophosphate + UDP-N-acetylmuramoyl-L-alanyl-D-glutamyl-6-carboxy-L-lysyl-D-alanyl-D-alanine (R04617, EC 6.3.2.10). Catalysed by UDP-N-acetylmuramoyl-tripeptide--D-alanyl-D-alanine ligase: murF (BBU_2526).
* L-Homoserine <=> L-Aspartate 4-semialdehyde. L-Homoserine + NAD+ <=> L-Aspartate 4-semialdehyde + NADH + H+ (R01773, EC 1.1.1.3). Catalysed by homoserine dehydrogenase: BBU_174.
* L-Homoserine <=> L-Aspartate 4-semialdehyde. L-Homoserine + NADP+ <=> L-Aspartate 4-semialdehyde + NADPH + H+ (R01775, EC 1.1.1.3). Catalysed by homoserine dehydrogenase: BBU_174.

[Modules complete in this genome]
* Lysine biosynthesis, succinyl-DAP pathway, aspartate => lysine (M00016)
